1,4-dichlorobenzene degradation in Antarctobacter heliothermus
Subsystem of Antarctobacter_heliothermus (AuReMe/HoloInteract), a genome-scale metabolic model of Antarctobacter heliothermus. It holds 4 reactions and 3 genes.
The model file names no subsystems; reactions are grouped by the subsystem or pathway that their identifiers have in BiGG, VMH, KEGG or MetaCyc, so a group may be only a fragment of its pathway.

1. DIENELACHYDRO-RXN
   2-chloro-trans-dienelactone + H2O → 2-chloromaleylacetate + H+  (cytosol)
   Genes: (BSI__Pflu_U_BE1__k141_32384_4) or (BSI__Pflu_U_BE1__k141_186509_9)

2. rxn06904 (CHLOROMALERED-RXN)
   2-chloromaleylacetate + NAD(P)H + H+ → 5-chloro-3-oxoadipate + NAD(P)+  (cytosol)
   Genes: BSI__Pflu_U_BE1__k141_181550_5

3. RXN-18362
   5-chloro-3-oxoadipate → 2-maleylacetate + chloride + H+  (cytosol)

4. 3-oxoadipate:NAD+ oxidoreductase (MALEYLACETATE-REDUCTASE-RXN)
   2-maleylacetate + NAD(P)H + H+ → 3-oxoadipate + NAD(P)+  (cytosol)
   Genes: BSI__Pflu_U_BE1__k141_181550_5

Genes: BSI__Pflu_U_BE1__k141_32384_4, BSI__Pflu_U_BE1__k141_186509_9, BSI__Pflu_U_BE1__k141_181550_5